Path2Models BMID000000142203: Lysine biosynthesis
Organism: Bacillus thuringiensis HD-771
17 reactions and 20 genes.
The model assigns no subsystems; reactions are grouped by the KEGG pathway of their KEGG reaction, so a group may be only a fragment of its pathway. Arrows are two-way because the pipeline did not curate directions.

reaction | equation | compartment | EC | gene rule | PMID
MNXR861_i: ATP:L-aspartate 4-phosphotransferase | ATP + L-aspartate(1-) ⇌ 4-phosphonato-L-aspartic acid(2-) + ADP | intracellular | 2.7.2.4 | BTG_00250 or BTG_11685 | -
MNXR832_i: L-Aspartate-4-semialdehyde:NADP+ oxidoreductase (phosphorylating) | H(+) + 4-phosphonato-L-aspartic acid(2-) + NADPH ⇌ L-aspartate 4-semialdehyde + NADP(+) + phosphate | intracellular | 1.2.1.11 | BTG_00245 or BTG_08050 | -
MNXR3044_i: L-Homoserine:NAD+ oxidoreductase | H(+) + NADH(2-) + L-aspartate 4-semialdehyde ⇌ L-homoserine zwitterion + NAD(+) | intracellular | 1.1.1.3 | BTG_06690 or BTG_10105 or BTG_21365 | -
MNXR3045_i: L-homoserine:NADP+ oxidoreductase | H(+) + L-aspartate 4-semialdehyde + NADPH ⇌ L-homoserine zwitterion + NADP(+) | intracellular | 1.1.1.3 | BTG_06690 or BTG_10105 or BTG_21365 | -
MNXR1556_i: 2,3,4,5-Tetrahydrodipicolinate:NADP+ oxidoreductase | H(+) + NADPH + (S)-2,3-dihydrodipicolinate ⇌ (S)-2,3,4,5-tetrahydrodipicolinate(2-) + NADP(+) | intracellular | 1.3.1.26 | BTG_13080 | -
MNXR19007_i: LysW-gamma-L-alpha-aminoadipate 6-semialdehyde:NADP+ 6-oxidoreductase (phosphorylating) | H(+) + LysW-gamma-L-alpha-aminoadipyl 6-phosphate + NADPH ⇌ 2 H(+) + LysW-gamma-L-alpha-aminoadipate 6-semialdehyde + NADP(+) + phosphate | intracellular | 1.2.1.- | BTG_17645 | -
MNXR15595_i: 2,3,4,5-Tetrahydrodipicolinate:NAD+ oxidoreductase | H(+) + NADH(2-) + (S)-2,3-dihydrodipicolinate ⇌ (S)-2,3,4,5-tetrahydrodipicolinate(2-) + NAD(+) | intracellular | 1.3.1.26 | BTG_13080 | -
MNXR7835_i: Acetyl-CoA:L-2,3,4,5-tetrahydrodipicolinate N2-acetyltransferase | H2O + acetyl-CoA(4-) + (S)-2,3,4,5-tetrahydrodipicolinate(2-) ⇌ CoA + (S)-2-acetamido-6-oxopimelate(2-) | intracellular | 2.3.1.89 | BTG_29520 | -
MNXR36038_i: R04467 | (S)-2-acetamido-6-oxopimelate(2-) + L-glutamate ⇌ N-acetyl-LL-2,6-diaminopimelate(1-) + 2-oxoglutarate | intracellular | 2.6.1.- | BTG_29375 | -
MNXR6536_i: N6-Acetyl-LL-2,6-diaminoheptanedioate amidohydrolase | acetate + (2S,6S)-2,6-diaminopimelic acid dizwitterion ⇌ N-acetyl-LL-2,6-diaminopimelate(1-) + H2O | intracellular | 3.5.1.47 | BTG_29525 | -
MNXR61396_i: L-aspartate-4-semialdehyde hydro-lyase [adding pyruvate and cyclizing; (2S,4S)-4-hydroxy-2,3,4,5-tetrahydrodipicolinate-forming] | pyruvate + L-aspartate 4-semialdehyde ⇌ H(+) + H2O + (4S)-4-hydroxy-2,3,4,5-tetrahydro-(2S)-dipicolinate | intracellular | 4.3.3.-, 4.3.3.7 | BTG_00255 or BTG_05175 | -
MNXR5251_i: UDP-N-acetylmuramoyl-L-alanyl-D-glutamyl-meso-2,6-diaminoheptanedioate:D-alanyl-D-alanine ligase(ADP-forming) | H(+) + UDP-N-acetylmuramoyl-L-alanyl-D-glutamyl-6-carboxy-L-lysyl-D-alanyl-D-alanine + ADP + phosphate ⇌ UDP-N-acetylmuramoyl-L-alanyl-D-gamma-glutamyl-meso-2,6-diaminoheptanedioate(4-) + ATP + D-alanyl-D-alanine | intracellular | 6.3.2.10, 6.3.2.15 | BTG_19760 | -
MNXR5186_i: UDP-N-acetylmuramoyl-L-alanyl-D-glutamate:(L)-meso-2,6-diaminoheptanedioate gamma-ligase (ADP-forming) | H(+) + UDP-N-acetylmuramoyl-L-alanyl-D-gamma-glutamyl-meso-2,6-diaminoheptanedioate(4-) + ADP + phosphate ⇌ ATP + meso-2,6-diaminopimelic acid dizwitterion + UDP-N-acetylmuramoyl-L-alanyl-D-glutamate(4-) | intracellular | 6.3.2.13 | BTG_30195 | -
MNXR1432_i: LL-2,6-Diaminoheptanedioate 2-epimerase | (2S,6S)-2,6-diaminopimelic acid dizwitterion ⇌ meso-2,6-diaminopimelic acid dizwitterion | intracellular | 5.1.1.7 | BTG_24185 | -
MNXR1430_i: meso-2,6-diaminoheptanedioate carboxy-lyase (L-lysine-forming) | H(+) + meso-2,6-diaminopimelic acid dizwitterion ⇌ CO(2) + L-lysinium(1+) | intracellular | 4.1.1.20 | BTG_13645 | -
MNXR4792_i: N-Succinyl-LL-2,6-diaminoheptanedioate amidohydrolase | succinate(2-) + (2S,6S)-2,6-diaminopimelic acid dizwitterion ⇌ N-(3-carboxylatopropionyl)-LL-2,6-diaminopimelate(2-) + H2O | intracellular | 3.5.1.18 | BTG_25330 | -
MNXR3441_i: 2-Hydroxybutane-1,2,4-tricarboxylate hydro-lyase | H2O + but-1-ene-1,2,4-tricarboxylate ⇌ (2R)-homocitrate | intracellular | 4.2.1.114, 4.2.1.36, 4.2.1.79 | BTG_01280 | -

Genes: BTG_00250, BTG_11685, BTG_00245, BTG_08050, BTG_06690, BTG_10105, BTG_21365, BTG_19760, BTG_00255, BTG_05175, BTG_13080, BTG_29520, BTG_29375, BTG_29525, BTG_25330, BTG_24185, BTG_13645, BTG_30195, BTG_01280, BTG_17645